A KEGG organism pathway
Organism: Clinocottus analis (woolly sculpin) (Eukaryotes > Animals > Fishes > other Teleostei)
The steps and any description are KEGG's general ones. This genome's genes are matched to them by orthology.

[Reaction sequence 1]
(1) Oxaloacetate + Acetyl-CoA => Citrate. Citrate + CoA <=> Acetyl-CoA + H2O + Oxaloacetate (R00351, EC 2.3.3.1). Catalysed by citrate synthase: cs (137799990).
(2) Citrate => Isocitrate. Citrate <=> cis-Aconitate + H2O (R01325, EC 4.2.1.3). Catalysed by aconitate hydratase: 137787074, aco2 (137789867), aco1 (137802073). Then: Isocitrate <=> cis-Aconitate + H2O (R01900, EC 4.2.1.3). Catalysed by aconitate hydratase: 137787074, aco2, aco1. Alternatively: Citrate <=> Isocitrate (R01324, EC 4.2.1.3). Catalysed by aconitate hydratase: 137787074, aco2, aco1.
(3) Isocitrate => 2-Oxoglutarate. Isocitrate + NADP+ <=> Oxalosuccinate + NADPH + H+ (R01899, EC 1.1.1.42). Catalysed by isocitrate dehydrogenase: idh1 (137782904), 137801244, idh2 (137804158). Then: Oxalosuccinate <=> 2-Oxoglutarate + CO2 (R00268, EC 1.1.1.42). Catalysed by isocitrate dehydrogenase: idh1, 137801244, idh2. Alternatively: Isocitrate + NADP+ <=> 2-Oxoglutarate + CO2 + NADPH + H+ (R00267, EC 1.1.1.42). Catalysed by isocitrate dehydrogenase: idh1, 137801244, idh2. Alternatively: Isocitrate + NAD+ <=> 2-Oxoglutarate + CO2 + NADH + H+ (R00709, EC 1.1.1.41). Catalysed by isocitrate dehydrogenase (NAD+): 137789293, idh3b (137796704), 137800315, idh3g (137801089), idh3a (137804001).

[Further reactions]
* 3-Methyl-2-oxobutanoic acid <=> L-Valine. L-Valine + 2-Oxoglutarate <=> 3-Methyl-2-oxobutanoic acid + L-Glutamate (R01214, EC 2.6.1.42). Catalysed by branched-chain amino acid aminotransferase: bcat2 (137787121), bcat1 (137791294).
* (S)-3-Methyl-2-oxopentanoic acid <=> L-Isoleucine. L-Isoleucine + 2-Oxoglutarate <=> (S)-3-Methyl-2-oxopentanoic acid + L-Glutamate (R02199, EC 2.6.1.42). Catalysed by branched-chain amino acid aminotransferase: bcat2, bcat1.
* L-Glutamate => N-Acetyl-L-glutamate. Acetyl-CoA + L-Glutamate <=> CoA + N-Acetyl-L-glutamate (R00259, EC 2.3.1.1). Catalysed by N-acetylglutamate synthase: nags (137786151).
* N-Acetylornithine => L-Ornithine. N-Acetylornithine + H2O <=> Acetate + L-Ornithine (R00669, EC 3.5.1.14). Catalysed by aminoacylase: 137796971.
* 2-Oxoglutarate <=> L-Glutamate. L-Alanine + 2-Oxoglutarate <=> Pyruvate + L-Glutamate (R00258, EC 2.6.1.2). Catalysed by alanine transaminase: gpt (137780151), si:ch211-217a12.1 (137788564), 137793772, gpt2 (137803277), 137804884.
* Links 2-Oxoglutarate + L-Phenylalanine and L-Glutamate + Phenylpyruvate. L-Phenylalanine + 2-Oxoglutarate <=> Phenylpyruvate + L-Glutamate (R00694, EC 2.6.1.1). Catalysed by aspartate aminotransferase, cytoplasmic: got1l1 (137779073), got1 (137779678), 137798762; aspartate aminotransferase, mitochondrial: 137786615.
* Links 2-Oxoglutarate + L-Tyrosine and L-Glutamate + 3-(4-Hydroxyphenyl)pyruvate. L-Tyrosine + 2-Oxoglutarate <=> 3-(4-Hydroxyphenyl)pyruvate + L-Glutamate (R00734, EC 2.6.1.1). Catalysed by aspartate aminotransferase, cytoplasmic: got1l1, got1, 137798762; aspartate aminotransferase, mitochondrial: 137786615.
* 2-Oxoglutarate => Succinyl-CoA. 2-Oxoglutarate + CoA + NAD+ <=> Succinyl-CoA + CO2 + NADH + H+ (R08549, EC 1.2.1.105). Catalysed by 2-oxoglutarate dehydrogenase E1 component: ogdhl (137779718), ogdha (137780719), ogdhb (137783670); dihydrolipoyl dehydrogenase: dldh (137804555); 2-oxoglutarate dehydrogenase E2 component (dihydrolipoamide succinyltransferase): 137785906, dlst (137787740).
* 2-Oxoadipate => Glutaryl-CoA. 2-Oxoadipate + CoA + NAD+ <=> Glutaryl-CoA + CO2 + NADH + H+ (R01933, EC 1.2.1.-). Catalysed by dihydrolipoyl dehydrogenase: dldh; 2-oxoglutarate dehydrogenase E2 component (dihydrolipoamide succinyltransferase): 137785906, dlst; 2-oxoadipate dehydrogenase E1 component: dhtkd1 (137803857).
* 2-Oxoadipate <=> L-2-Aminoadipate. L-2-Aminoadipate + 2-Oxoglutarate <=> 2-Oxoadipate + L-Glutamate (R01939, EC 2.6.1.39). Catalysed by kynurenine/2-aminoadipate aminotransferase: aadat (137792186).
* Pyruvate => Acetyl-CoA. Pyruvate + CoA + NAD+ <=> Acetyl-CoA + CO2 + NADH + H+ (R00209, EC 1.2.1.104). Catalysed by pyruvate dehydrogenase E1 component subunit alpha: pdha1b (137789012), pdha1a (137802848); pyruvate dehydrogenase E1 component subunit beta: pdhb (137798901); dihydrolipoyl dehydrogenase: dldh; pyruvate dehydrogenase E2 component (dihydrolipoyllysine-residue acetyltransferase): dlat (137802741).
* 3-Methyl-2-oxobutanoic acid => 2-Methylpropanoyl-CoA. 3-Methyl-2-oxobutanoic acid + CoA + NAD+ <=> 2-Methylpropanoyl-CoA + CO2 + NADH + H+ (R01210, EC 1.2.1.25). Catalysed by 2-oxoisovalerate dehydrogenase E1 component subunit alpha: bckdha (137790660); 2-oxoisovalerate dehydrogenase E1 component subunit beta: bckdhb (137781246); dihydrolipoyl dehydrogenase: dldh; 2-oxoisovalerate dehydrogenase E2 component (dihydrolipoyl transacylase): dbt (137795583).
* 2-Oxobutanoate <=> (S)-2-Aminobutanoate. (S)-2-Aminobutanoate + 2-Oxoglutarate <=> 2-Oxobutanoate + L-Glutamate (R10991, EC 2.6.1.42). Catalysed by branched-chain amino acid aminotransferase: bcat2, bcat1.
* 2-Oxobutanoate <=> (S)-2-Aminobutanoate. L-Alanine + 2-Oxobutanoate <=> Pyruvate + (S)-2-Aminobutanoate (R10992, EC 2.6.1.44). Catalysed by alanine-glyoxylate transaminase / (R)-3-amino-2-methylpropionate-pyruvate transaminase: agxt2 (137784033).
* (S)-3-Methyl-2-oxopentanoic acid => (S)-2-Methylbutanoyl-CoA. (S)-3-Methyl-2-oxopentanoic acid + CoA + NAD+ <=> (S)-2-Methylbutanoyl-CoA + CO2 + NADH + H+ (R03171, EC 1.2.1.25). Catalysed by 2-oxoisovalerate dehydrogenase E1 component subunit alpha: bckdha; 2-oxoisovalerate dehydrogenase E1 component subunit beta: bckdhb; dihydrolipoyl dehydrogenase: dldh; 2-oxoisovalerate dehydrogenase E2 component (dihydrolipoyl transacylase): dbt.
* Oxaloacetate <=> L-Aspartate. L-Aspartate + 2-Oxoglutarate <=> Oxaloacetate + L-Glutamate (R00355, EC 2.6.1.1). Catalysed by aspartate aminotransferase, cytoplasmic: got1l1, got1, 137798762; aspartate aminotransferase, mitochondrial: 137786615.
* 4-Methyl-2-oxopentanoate <=> L-Leucine. L-Leucine + 2-Oxoglutarate <=> 4-Methyl-2-oxopentanoate + L-Glutamate (R01090, EC 2.6.1.42). Catalysed by branched-chain amino acid aminotransferase: bcat2, bcat1.
* 4-Methyl-2-oxopentanoate => 3-Methylbutanoyl-CoA. 4-Methyl-2-oxopentanoate + CoA + NAD+ <=> 3-Methylbutanoyl-CoA + CO2 + NADH + H+ (R01651, EC 1.2.1.25). Catalysed by 2-oxoisovalerate dehydrogenase E1 component subunit alpha: bckdha; 2-oxoisovalerate dehydrogenase E1 component subunit beta: bckdhb; dihydrolipoyl dehydrogenase: dldh; 2-oxoisovalerate dehydrogenase E2 component (dihydrolipoyl transacylase): dbt.
* L-Alanine <=> Pyruvate. L-Alanine + Glyoxylate <=> Pyruvate + Glycine (R00369, EC 2.6.1.44). Catalysed by alanine-glyoxylate transaminase / (R)-3-amino-2-methylpropionate-pyruvate transaminase: agxt2; alanine-glyoxylate transaminase / serine-glyoxylate transaminase / serine-pyruvate transaminase: agxtb (137781114), agxta (137795634).
* Links 2-Oxo-5-methylthiopentanoic acid and Homomethionine. 2-Oxo-5-methylthiopentanoic acid + L-Amino acid <=> Homomethionine + 2-Oxo acid (R08622, EC 2.6.1.-). Catalysed by branched-chain amino acid aminotransferase: bcat2, bcat1.
* Links 2-Oxo-6-methylthiohexanoic acid and Dihomomethionine. 2-Oxo-6-methylthiohexanoic acid + L-Amino acid <=> Dihomomethionine + 2-Oxo acid (R08626, EC 2.6.1.-). Catalysed by branched-chain amino acid aminotransferase: bcat2, bcat1.

Name of this pathway: 2-Oxocarboxylic acid metabolism - Clinocottus analis (woolly sculpin)
KEGG pathway cana01210
Class: Pathway map

[Modules complete in this genome]
* Lysine degradation, lysine => saccharopine => acetoacetyl-CoA (M00032)
* Citrate cycle, first carbon oxidation, oxaloacetate => 2-oxoglutarate (M00010)
* Citrate cycle, second carbon oxidation, 2-oxoglutarate => oxaloacetate (M00011)
* Pyruvate oxidation, pyruvate => acetyl-CoA (M00307)
